Pathway: Ascorbate and aldarate metabolism - Saccharolobus islandicus L.S.2.15
KEGG pathway sis00053
Organism: Saccharolobus islandicus L.S.2.15 (Prokaryotes > Archaea > Thermoproteota > Saccharolobus)
The steps and any description are KEGG's general ones. This genome's genes are matched to them by orthology.
Class: Metabolism > Carbohydrate metabolism

Reactions:
* UDP-glucose => UDP-glucuronate. UDP-glucose + H2O + 2 NAD+ <=> UDP-glucuronate + 2 NADH + 2 H+ (R00286, EC 1.1.1.22). Catalysed by UDPglucose 6-dehydrogenase: LS215_1019.
* beta-D-Glucuronoside => D-Glucuronate. H2O + beta-D-Glucuronoside <=> D-Glucuronate + Alcohol (R01478, EC 3.2.1.31). Catalysed by beta-glucuronidase: LS215_2491.
* 2,5-Dioxopentanoate <=> 2-Oxoglutarate. 2,5-Dioxopentanoate + NADP+ + H2O <=> 2-Oxoglutarate + NADPH + H+ (R00264, EC 1.2.1.26). Catalysed by 2,5-dioxopentanoate dehydrogenase: LS215_2413.
* D-Arabinonate <=> 2-Dehydro-3-deoxy-D-xylonate. D-Arabinonate <=> 2-Dehydro-3-deoxy-D-xylonate + H2O (R03032, EC 4.2.1.5). Catalysed by D-arabinonate dehydratase: LS215_2408.
* 2-Dehydro-3-deoxy-D-xylonate <=> 2,5-Dioxopentanoate. 2-Dehydro-3-deoxy-D-xylonate <=> 2,5-Dioxopentanoate + H2O (R09186, EC 4.2.1.141). Catalysed by 2-dehydro-3-deoxy-D-arabinonate dehydratase: LS215_2412.
* D-Arabinose <=> D-Arabinono-1,4-lactone. D-Arabinose + NADP+ <=> D-Arabinono-1,4-lactone + NADPH + H+ (R01575, EC 1.1.1.427). Catalysed by D-arabinose 1-dehydrogenase (NADP+): LS215_1090.
